One subsystem of SRR9274966.asm1 (Gibbons-Lab/2021_microbiome_course_data), a genome-scale metabolic model of an organism or community that the file does not name: 45 reactions and 36 genes.
The model file names no subsystems; reactions are grouped by the subsystem or pathway that their identifiers have in BiGG, VMH, KEGG or MetaCyc, so a group may be only a fragment of its pathway.

1. Calcium / sodium antiporter (1:1)
   Calcium [cytosol] + Sodium [periplasm] ⇌ Calcium [periplasm] + Sodium [cytosol]

2. Copper (Cu+2) ABC transporter (periplasm), EC 3.6.3.4
   ATP [cytosol] + Copper [cytosol] + H2O [cytosol] → ADP [cytosol] + Copper [periplasm] + H+ [cytosol] + Phosphate [cytosol]
   Genes: k141_16_9 or k141_64_90

3. Iron (II) transport via ABC system (periplasm)
   ATP [cytosol] + Fe2+ [periplasm] + H2O [cytosol] → ADP [cytosol] + Fe2+ [cytosol] + H+ [cytosol] + Phosphate [cytosol]
   Genes: k141_28_20 or k141_55_38

4. Iron (II) transport in via proton symport (periplasm)
   Fe2+ [periplasm] + H+ [periplasm] → Fe2+ [cytosol] + H+ [cytosol]
   Genes: k141_37_5

5. Iron transport from ferric-dicitrate via ABC system (periplasm)
   ATP [cytosol] + Fe(III)dicitrate [periplasm] + H2O [cytosol] → ADP [cytosol] + 2 Citrate [cytosol] + Iron (Fe3+) [cytosol] + H+ [cytosol] + Phosphate [cytosol]
   Genes: k141_14_40 or k141_4_21 or k141_54_135

6. Iron (III) transport via ABC system (periplasm to cytoplasm), EC 3.6.3.30
   ATP [cytosol] + Iron (Fe3+) [periplasm] + H2O [cytosol] → ADP [cytosol] + Iron (Fe3+) [cytosol] + H+ [cytosol] + Phosphate [cytosol]
   Genes: k141_64_222

7. Fe-enterobactin transport via ABC system (periplasm), EC 3.6.3.34
   ATP [cytosol] + Fe-enterobactin [periplasm] + H2O [cytosol] → ADP [cytosol] + Fe-enterobactin [cytosol] + H+ [cytosol] + Phosphate [cytosol]

8. Fe-enterobactin reduction via nadph
   2 Fe-enterobactin + NADPH → 2 Enterochelin + 2 Fe2+ + H+ + NADP+  (cytosol)

9. Enterochelin transport (secretion periplasm)
   Enterochelin [periplasm] + H+ [periplasm] → Enterochelin [extracellular space] + H+ [cytosol]

10. Hydrogen sulfide oxidation
   Hydrogen sulfide + 2 O2 → 2 H+ + Sulfate  (cytosol)
   Genes: none (spontaneous)

11. Mercury (Hg+2) ABC transporter (periplasm)
   ATP [cytosol] + H2O [cytosol] + Mercury charged 2 [cytosol] → ADP [cytosol] + H+ [cytosol] + Mercury charged 2 [periplasm] + Phosphate [cytosol]
   Genes: k141_16_9

12. Potassium transport in via proton symport (periplasm)
   H+ [periplasm] + Potassium [periplasm] → H+ [cytosol] + Potassium [cytosol]
   Genes: k141_64_57

13. Magnesium (Mg+2) ABC transporter (ubtake, periplasm), EC 3.6.3.2
   ATP [cytosol] + H2O [cytosol] + Magnesium [periplasm] → ADP [cytosol] + H+ [cytosol] + Magnesium [cytosol] + Phosphate [cytosol]
   Genes: k141_16_128 or k141_40_47

14. Sodium proton antiporter (H:NA is 2) (periplasm)
   2 H+ [periplasm] + Sodium [cytosol] → 2 H+ [cytosol] + Sodium [periplasm]
   Genes: k141_55_22

15. Ammonia reversible transport (periplasm)
   Ammonium [periplasm] ⇌ Ammonium [cytosol]
   Genes: k141_39_11 (can also be spontaneous)

16. O2 transport via diffusion (periplasm)
   O2 [periplasm] ⇌ O2 [cytosol]
   Genes: none (spontaneous)

17. Phosphate reversible transport via symport (periplasm)
   H+ [periplasm] + Phosphate [periplasm] → H+ [cytosol] + Phosphate [cytosol]
   Genes: k141_62_27

18. Phosphate transport via ABC system (uptake, periplasm), EC 3.6.3.27
   ATP [cytosol] + H2O [cytosol] + Phosphate [periplasm] → ADP [cytosol] + H+ [cytosol] + 2 Phosphate [cytosol]
   Genes: (k141_64_255 and k141_64_257) or (k141_64_255 and k141_64_256 and k141_64_257) or (k141_64_254 and k141_64_255 and k141_64_256 and k141_64_257)

19. Salmochelin S4 Fe III transport via ABC system periplasm
   ATP [cytosol] + H2O [cytosol] + Salmochelin-S4-Fe-III [periplasm] → ADP [cytosol] + H+ [cytosol] + Phosphate [cytosol] + Salmochelin-S4-Fe-III [cytosol]

20. Salmochelin S4 Fe III reduction Fe III unloading
   FADH2 + 2 Salmochelin-S4-Fe-III → FAD + 2 Fe2+ + 4 H+ + 2 Salmochelin-S4  (cytosol)

21. Salmochelin S4 transport secretion periplasm
   H+ [periplasm] + Salmochelin-S4 [periplasm] → H+ [cytosol] + Salmochelin-S4 [extracellular space]

22. Selenite transport via diffusion, cytosol
   Selenite [extracellular space] ⇌ Selenite [cytosol]

23. Selenatenate transport via ABC system (periplasm)
   ATP [cytosol] + H2O [cytosol] + Selenate [periplasm] → ADP [cytosol] + H+ [cytosol] + Phosphate [cytosol] + Selenate [cytosol]
   Genes: k141_28_157 or k141_28_20 or k141_37_32 or k141_64_222 or (k141_40_120 and k141_64_222)

24. SELt
   Selenate [extracellular space] ⇌ Selenate [cytosol]

25. Selenate transport via proton symport (periplasm)
   2 H+ [periplasm] + Selenate [periplasm] → 2 H+ [cytosol] + Selenate [cytosol]
   Genes: k141_28_157

26. Selenite ABC transporter (periplasm)
   ATP [cytosol] + H2O [cytosol] + Selenite [periplasm] → ADP [cytosol] + H+ [cytosol] + Phosphate [cytosol] + Selenite [cytosol]
   Genes: k141_28_157

27. Selenite transport via proton symport (periplasm)
   H+ [periplasm] + Selenite [periplasm] → H+ [cytosol] + Selenite [cytosol]
   Genes: k141_28_157

28. Sulfate transport via ABC system (periplasm), EC 3.6.3.25
   ATP [cytosol] + H2O [cytosol] + Sulfate [periplasm] → ADP [cytosol] + H+ [cytosol] + Phosphate [cytosol] + Sulfate [cytosol]
   Genes: k141_28_157 or k141_64_222 or (k141_40_120 and k141_64_222)

29. Thiosulfate transport via ABC system (periplasm), EC 3.6.3.25
   ATP [cytosol] + H2O [cytosol] + Thiosulfate [periplasm] → ADP [cytosol] + H+ [cytosol] + Phosphate [cytosol] + Thiosulfate [cytosol]
   Genes: k141_28_157 or k141_64_222 or (k141_40_120 and k141_64_222)

30. Cadmium (Cd+2) ABC transporter (periplasm), EC 3.6.3.3, 3.6.3.46
   ATP [cytosol] + Cadmium [cytosol] + H2O [cytosol] → ADP [cytosol] + Cadmium [periplasm] + H+ [cytosol] + Phosphate [cytosol]
   Genes: k141_16_9 or k141_64_90

31. Cadmium (+2) transport in via permease (no H+)
   Cadmium [periplasm] → Cadmium [cytosol]

32. Cadmium (Cd+2) transport out via proton antiport (periplasm)
   Cadmium [cytosol] + H+ [periplasm] → Cadmium [periplasm] + H+ [cytosol]
   Genes: k141_40_143

33. Chloride transport out via proton antiport (2:1) (periplasm)
   2 Chloride [cytosol] + H+ [periplasm] → 2 Chloride [periplasm] + H+ [cytosol]
   Genes: k141_55_17

34. Chloride ion transport in via diffusion (periplasm)
   Chloride [periplasm] → Chloride [cytosol]

35. Cobalt (Co+2) ABC transporter (periplasm)
   ATP [cytosol] + Co2+ [cytosol] + H2O [cytosol] → ADP [cytosol] + Co2+ [periplasm] + H+ [cytosol] + Phosphate [cytosol]
   Genes: k141_16_9 or (k141_37_54 and k141_70_87)

36. Cobalt II transport via ABC system periplasm I
   ATP [cytosol] + Co2+ [periplasm] + H2O [cytosol] → ADP [cytosol] + Co2+ [cytosol] + H+ [cytosol] + Phosphate [cytosol]
   Genes: k141_28_93 or k141_70_87 or (k141_37_54 and k141_70_87)

37. Cobalt (Co+2) transport out via proton antiport (periplasm)
   Co2+ [cytosol] + H+ [periplasm] → Co2+ [periplasm] + H+ [cytosol]
   Genes: k141_40_143

38. Manganese (Mn+2) transport out via proton antiport (periplasm)
   H+ [periplasm] + Manganese [cytosol] → H+ [cytosol] + Manganese [periplasm]
   Genes: k141_40_143

39. Manganese Mn2 transport via ABC system periplasm, EC 3.6.3.35
   ATP [cytosol] + H2O [cytosol] + Manganese [periplasm] → ADP [cytosol] + H+ [cytosol] + Manganese [cytosol] + Phosphate [cytosol]
   Genes: k141_28_20 or k141_28_61 or (k141_28_20 and k141_28_21)

40. Nickle (Ni+2) ABC transporter (periplasm), EC 3.6.3.24
   ATP [cytosol] + H2O [cytosol] + Nickel [cytosol] → ADP [cytosol] + H+ [cytosol] + Nickel [periplasm] + Phosphate [cytosol]
   Genes: k141_16_9 or k141_28_181 or k141_28_182

41. Nickel transport via ABC system (uptake, periplasm), EC 3.6.3.24
   ATP [cytosol] + H2O [cytosol] + Nickel [periplasm] → ADP [cytosol] + H+ [cytosol] + Nickel [cytosol] + Phosphate [cytosol]
   Genes: k141_40_47 or k141_40_56 or k141_70_87 or (k141_37_54 and k141_70_87) or (k141_40_54 and k141_40_55) or (k141_28_184 and k141_40_54 and k141_62_47) or (k141_40_54 and k141_40_55 and k141_62_47) or (k141_28_181 and k141_28_182 and k141_40_54 and k141_40_55)

42. Nickle (Ni+2) transport out via proton antiport (periplasm)
   H+ [periplasm] + Nickel [cytosol] → H+ [cytosol] + Nickel [periplasm]
   Genes: k141_40_143

43. Zinc (Zn+2) ABC transporter, efflux (periplasm), EC 3.6.3.5
   ATP [cytosol] + H2O [cytosol] + Zinc [cytosol] → ADP [cytosol] + H+ [cytosol] + Phosphate [cytosol] + Zinc [periplasm]
   Genes: k141_16_9 or k141_64_90

44. Zinc (Zn+2) transport via ABC system (periplasm), EC 3.6.3.5
   ATP [cytosol] + H2O [cytosol] + Zinc [periplasm] → ADP [cytosol] + H+ [cytosol] + Phosphate [cytosol] + Zinc [cytosol]
   Genes: k141_14_40 or k141_28_20 or k141_37_54 or k141_4_21 or (k141_28_20 and k141_28_21)

45. Zinc (Zn+2) transport out via proton antiport (periplasm)
   H+ [periplasm] + Zinc [cytosol] → H+ [cytosol] + Zinc [periplasm]
   Genes: k141_40_143

Subsystem: Inorganic Ion Transport and Metabolism